AGORA2 Streptococcus pneumoniae G54: Nucleotide interconversion
Organism: Streptococcus pneumoniae G54
58 reactions and 30 genes.

1. deoxycytidine kinase, EC 2.7.1.74
   ATP + Deoxycytidine <-> ADP + dCMP + proton  (cytosol)

2. Cytidylate Kinase (dCMP), EC 2.7.4.13, 2.7.4.14, 2.7.4.25
   ATP + dCMP <-> ADP + dCDP  (cytosol)
   Genes: g.1878.peg.185

3. adenylate kinase (dCTP)
   AMP + dCTP <-> ADP + dCDP  (cytosol)
   Genes: 512566.5.225_17.peg

4. Nucleoside-Diphosphate Kinase (ATP:dCDP), EC 2.7.4.6
   ATP + dCDP <-> ADP + dCTP  (cytosol)
   Genes: g.1878.peg.1827

5. Adenylate Kinase, EC 2.7.4.3
   AMP + ATP <-> 2 ADP  (cytosol)
   Genes: 512566.5.225_17.peg

6. Adentylate Kinase (GTP), EC 2.7.4.10, 2.7.4.4
   AMP + GTP <-> ADP + GDP  (cytosol)
   Genes: 512566.5.225_17.peg

7. Adenylate Cyclase, EC 4.6.1.1
   ATP -> 3,5-cyclic AMP(1-) + Diphosphate  (cytosol)
   Genes: g.1878.peg.926 or g.1878.peg.926

8. Adenosine Kinase, EC 2.7.1.20, 2.7.1.74
   Adenosine + ATP -> ADP + AMP + proton  (cytosol)
   Genes: g.1878.peg.2085

9. ADPribose Diphosphatase, EC 3.6.1.13
   ADPribose + Water -> AMP + 2 proton + alpha-D-Ribose 5-phosphate  (cytosol)
   Genes: g.1878.peg.2217

10. 3, 5-Bisphosphate Nucleotidase, EC 3.1.3.7, 3.1.3.97
   Water + adenosine 3,5-bismonophosphate(4-) -> AMP + hydrogenphosphate  (cytosol)

11. ATPcytidine 5-Phosphotransferase, EC 2.7.1.213, 2.7.1.48
   ATP + Cytidine -> ADP + CMP + proton  (cytosol)
   Genes: g.1878.peg.428 or g.1878.peg.1101

12. cytidine kinase (GTP), EC 2.7.1.213, 2.7.1.48
   Cytidine + GTP -> CMP + GDP + proton  (cytosol)
   Genes: g.1878.peg.428 or g.1878.peg.1101

13. Cytidylate Kinase (CMP), EC 2.7.4.14, 2.7.4.25
   ATP + CMP <-> ADP + CDP  (cytosol)
   Genes: g.1878.peg.185

14. adenylate kinase (CTP)
   AMP + CTP <-> ADP + CDP  (cytosol)
   Genes: 512566.5.225_17.peg

15. Nucleoside-Diphosphate Kinase (ATP:CDP), EC 2.7.4.6
   ATP + CDP <-> ADP + CTP  (cytosol)
   Genes: g.1878.peg.1827

16. ribonucleoside-triphosphate reductase (CTP), EC 1.17.4.2
   CTP + Reduced thioredoxin -> dCTP + Water + Oxidized thioredoxin  (cytosol)
   Genes: g.1878.peg.1287

17. Ribonucleoside-Diphosphate Reductase (CDP), EC 1.17.4.1
   CDP + Reduced thioredoxin -> dCDP + Water + Oxidized thioredoxin  (cytosol)
   Genes: g.1878.peg.829 and g.1878.peg.229 and g.1878.peg.300

18. Deoxyguanylate Kinase (dGMP:ATP), EC 2.7.4.12, 2.7.4.13, 2.7.4.8
   ATP + dGMP <-> ADP + dGDP  (cytosol)
   Genes: g.1878.peg.378 or g.1878.peg.378

19. adenylate kinase (dGTP)
   AMP + dGTP <-> ADP + dGDP  (cytosol)
   Genes: 512566.5.225_17.peg

20. Nucleoside-Diphosphate Kinase (ATP:dGDP), EC 2.7.4.6
   ATP + dGDP <-> ADP + dGTP  (cytosol)
   Genes: g.1878.peg.1827

21. Nucleoside triphosphate tripolyhydrolase, EC 3.1.5.1
   dGTP + Water -> Deoxyguanosine + triphosphate(5-)  (cytosol)
   Genes: g.1878.peg.172

22. adenylate kinase (Inorganic triphosphate), EC 2.7.4.3
   AMP + triphosphate(5-) <-> ADP + Diphosphate  (cytosol)
   Genes: g.1878.peg.1446

23. Deoxyuridine Kinase (ATP:Deoxyuridine), EC 2.7.1.145, 2.7.1.21
   ATP + Deoxyuridine -> ADP + dUMP + proton  (cytosol)
   Genes: g.1878.peg.467

24. Thymidylate Synthase, EC 2.1.1.45
   dUMP + 5,10-Methylenetetrahydrofolate -> 7,8-Dihydrofolate + dTMP  (cytosol)
   Genes: 512566.5.647_20.peg

25. DTMP Kinase, EC 2.7.4.12, 2.7.4.13, 2.7.4.9
   ATP + dTMP -> ADP + dTDP  (cytosol)
   Genes: g.1878.peg.2184

26. adenylate kinase (dTTP)
   AMP + dTTP <-> ADP + dTDP  (cytosol)
   Genes: 512566.5.225_17.peg

27. Nucleoside-Diphosphate Kinase (ATP:dTDP), EC 2.7.4.6
   ATP + dTDP <-> ADP + dTTP  (cytosol)
   Genes: g.1878.peg.1827

28. ATP:dUMP Phosphotransferase, EC 3.2.1.18
   ATP + dUMP <-> ADP + dUDP  (cytosol)
   Genes: g.1878.peg.378

29. adenylate kinase (dUTP)
   AMP + dUTP <-> ADP + dUDP  (cytosol)
   Genes: 512566.5.225_17.peg

30. Nucleoside-Diphosphate Kinase (ATP:dUDP), EC 2.7.4.6
   ATP + dUDP <-> ADP + dUTP  (cytosol)
   Genes: g.1878.peg.1827

31. Deoxyuridine Phosphorylase, EC 2.4.2.1, 2.4.2.2, 2.4.2.3, 2.4.2.4
   Deoxyuridine + hydrogenphosphate <-> 2-Deoxy-D-ribose 1-phosphate + uracil  (cytosol)
   Genes: (g.1878.peg.2120 or g.1878.peg.2014) or g.1878.peg.2027

32. Nucleoside-Diphosphate Kinase (ATP:GDP), EC 2.7.4.6
   ATP + GDP <-> ADP + GTP  (cytosol)
   Genes: g.1878.peg.1827

33. Nucleoside-Diphosphate Kinase (ATP:UDP), EC 2.7.4.6
   ATP + UDP <-> ADP + UTP  (cytosol)
   Genes: 512566.5.1932_16.peg

34. CTP Synthase (NH3), EC 6.3.4.2
   ATP + Ammonium + UTP -> ADP + CTP + 2 proton + hydrogenphosphate  (cytosol)
   Genes: g.1878.peg.1185 or g.1878.peg.890

35. UTPcytidine 5-phosphotransferase, EC 2.7.1.48
   Cytidine + UTP -> CMP + proton + UDP  (cytosol)
   Genes: g.1878.peg.428 or g.1878.peg.1101

36. ribonucleoside-triphosphate reductase (UTP), EC 1.17.4.2
   Reduced thioredoxin + UTP -> dUTP + Water + Oxidized thioredoxin  (cytosol)
   Genes: g.1878.peg.1287

37. Uridine triphosphate:AMP phosphotransferase, EC 2.7.4.10
   AMP + UTP <-> ADP + UDP  (cytosol)
   Genes: 512566.5.225_17.peg

38. guanosine-3,5-bis(diphosphate) 3-diphosphatase, EC 3.1.7.2
   Water + Guanosine 3,5-bis(diphosphate) -> GDP + Diphosphate  (cytosol)
   Genes: g.1878.peg.1272

39. Purine-Nucleoside Phosphorylase (Adenosine), EC 2.4.2.1
   Adenosine + hydrogenphosphate <-> Adenine + alpha-D-Ribose 1-phosphate  (cytosol)
   Genes: g.1878.peg.2120 or g.1878.peg.2014

40. Purine-Nucleoside Phosphorylase (Xanthosine), EC 2.4.2.-, 2.4.2.1
   hydrogenphosphate + xanthosine <-> alpha-D-Ribose 1-phosphate + Xanthine  (cytosol)
   Genes: g.1878.peg.2014 or g.1878.peg.2120

41. Ribonucleoside-Diphosphate Reductase (ADP), EC 1.17.4.1
   ADP + Reduced thioredoxin -> dADP + Water + Oxidized thioredoxin  (cytosol)
   Genes: g.1878.peg.229 and g.1878.peg.829 and g.1878.peg.300

42. adenylate kinase (dATP)
   AMP + dATP <-> ADP + dADP  (cytosol)
   Genes: 512566.5.225_17.peg

43. guanylate kinase (GMPdATP), EC 2.7.4.8
   dATP + GMP <-> dADP + GDP  (cytosol)
   Genes: g.1878.peg.378

44. Nucleoside-Diphosphate Kinase (ATP:dADP), EC 2.7.4.6
   ATP + dADP <-> ADP + dATP  (cytosol)
   Genes: g.1878.peg.1827

45. ATP:AMP Phosphotransferase Ec:2.7.4.11
   ATP + dAMP(2-) <-> ADP + dADP  (cytosol)
   Genes: g.1878.peg.1446

46. Ribonucleoside-Diphosphate Reductase (GDP), EC 1.17.4.1
   GDP + Reduced thioredoxin -> dGDP + Water + Oxidized thioredoxin  (cytosol)
   Genes: g.1878.peg.829 and g.1878.peg.229 and g.1878.peg.300

47. Ribonucleoside-Diphosphate Reductase (UDP), EC 1.17.4.1
   Reduced thioredoxin + UDP -> dUDP + Water + Oxidized thioredoxin  (cytosol)
   Genes: g.1878.peg.300 and g.1878.peg.829 and g.1878.peg.229

48. ribonucleoside-triphosphate reductase (ATP), EC 1.17.4.2
   ATP + Reduced thioredoxin -> dATP + Water + Oxidized thioredoxin  (cytosol)
   Genes: g.1878.peg.1287

49. ribonucleoside-triphosphate reductase (GTP), EC 1.17.4.2
   GTP + Reduced thioredoxin -> dGTP + Water + Oxidized thioredoxin  (cytosol)
   Genes: g.1878.peg.1287

50. Thymidine Kinase (ATP:Thymidine), EC 2.7.1.145, 2.7.1.21
   ATP + Thymidine -> ADP + dTMP + proton  (cytosol)
   Genes: g.1878.peg.467

51. UMP Kinase, EC 2.7.4.14, 2.7.4.22, 2.7.4.4
   ATP + UMP <-> ADP + UDP  (cytosol)
   Genes: 512566.5.peg.924

52. Adenylosuccinate Synthase, EC 6.3.4.4
   L-aspartate + GTP + IMP -> N6-(1,2-Dicarboxyethyl)-AMP + GDP + 2 proton + hydrogenphosphate  (cytosol)
   Genes: 512566.5.19.peg

53. ITPcytidine 5-phosphotransferase, EC 2.7.4.14
   Cytidine + ITP(3-) -> CMP + proton + IDP(3-)  (cytosol)
   Genes: g.1878.peg.185 or g.1878.peg.1101

54. Nucleoside-Diphosphate Kinase (ATP:IDP), EC 2.7.4.6
   ATP + IDP(3-) <-> ADP + ITP(3-)  (cytosol)
   Genes: g.1878.peg.1827

55. Guanylate Kinase (GMP:ATP), EC 2.7.4.8
   ATP + GMP <-> ADP + GDP  (cytosol)
   Genes: g.1878.peg.378 or g.1878.peg.378

56. GMP Reductase, EC 1.7.1.7
   GMP + 2 proton + Nicotinamide adenine dinucleotide phosphate - reduced -> IMP + Nicotinamide adenine dinucleotide phosphate + Ammonium  (cytosol)
   Genes: 512566.5.1202.peg

57. IMP Dehydrogenase, EC 1.1.1.205
   Water + IMP + Nicotinamide adenine dinucleotide -> proton + Nicotinamide adenine dinucleotide - reduced + Xanthosine 5-phosphate  (cytosol)
   Genes: 512566.5.1436_19.peg

58. GMP Synthase, EC 6.3.5.2
   ATP + L-glutamine + Water + Xanthosine 5-phosphate -> AMP + L-glutamate + GMP + 2 proton + Diphosphate  (cytosol)
   Genes: 512566.5.2225_17.peg